Generated from BioCyc Pathway/Genome Database (bernardnguyen/RetSynth): L-leucine degradation II
Organism: an organism or community that the file does not name
3 reactions.

reaction | equation | compartment | EC | gene rule | PMID
LEUCINE-23-AMINOMUTASE-RXN: (2S)-alpha-Leucine 2,3-aminomutase | L-leucine <=> (3R)-beta-leucine | CCO-CYTOSOL | 5.4.3.7 | - | -
RXN-7690 | (3R)-beta-leucine + 2-oxoglutarate => L-glutamate + beta-ketoisocaproate | CCO-CYTOSOL | - | - | -
RXN-7691 | beta-ketoisocaproate + H2O => H+ + isobutanoate + acetate | CCO-CYTOSOL | - | - | -